One subsystem of EMBL GEMs Paenibacillus tuaregi Marseille P2472, a genome-scale metabolic model of Paenibacillus tuaregi Marseille P2472: 107 reactions and 134 genes.
The model file names no subsystems; reactions are grouped by the subsystem or pathway that their identifiers have in BiGG, VMH, KEGG or MetaCyc, so a group may be only a fragment of its pathway.

- H+ [extracellular space] + 2 Hydroxymethyl phenol [extracellular space] ⇌ H+ [cytosol] + 2 Hydroxymethyl phenol [cytosol]. 2  hydroxymethyl phenol transport inout via proton symport, no gene assigned.
- H+ [extracellular space] + 2-Phosphoglycolate [extracellular space] ⇌ 2-Phosphoglycolate [cytosol] + H+ [cytosol]. 2 Phosphoglycolate transport inout via proton symport, no gene assigned.
- 3'-AMP [extracellular space] + H+ [extracellular space] ⇌ H+ [cytosol] + 3'-AMP [cytosol]. 3  AMP transport inout via proton symport, no gene assigned.
- 3'-cmp [extracellular space] + H+ [extracellular space] ⇌ H+ [cytosol] + 3'-cmp [cytosol]. 3  CMP transport in via proton symport, no gene assigned.
- 3'-GMP [extracellular space] + H+ [extracellular space] ⇌ H+ [cytosol] + 3'-GMP [cytosol]. Guanosine 3  phsophate transport inout via proton symport, no gene assigned.
- 3'-UMP [extracellular space] + H+ [extracellular space] ⇌ H+ [cytosol] + 3'-UMP [cytosol]. 3  UMP transport in via proton symport, no gene assigned.
- L Arabinitol [extracellular space] ⇌ L Arabinitol [cytosol]. L arabinitol transport via passive diffusion, no gene assigned.
- Phosphoenolpyruvate [cytosol] + N-Acetyl-D-glucosamine [extracellular space] → N-Acetyl-D-glucosamine 6-phosphate [cytosol] + Pyruvate [cytosol]. N-Acetyl-D-glucosamine transport via PEP:Pyr PTS, encoded by WP_068615940.1 and WP_068619087.1 and WP_068622054.1.
- ATP [cytosol] + H2O [cytosol] + L-Arabinose [extracellular space] → ADP [cytosol] + L-Arabinose [cytosol] + H+ [cytosol] + Phosphate [cytosol]. L-arabinose transport via ABC system (EC 3.6.3.17), encoded by WP_068618301.1 and WP_082926980.1 and WP_089153604.1.
- L-Arabinose [extracellular space] + H+ [extracellular space] ⇌ L-Arabinose [cytosol] + H+ [cytosol]. L-arabinose transport via proton symport, encoded by WP_068615046.1 or WP_068618607.1.
- Phosphoenolpyruvate [cytosol] + Arbutin [extracellular space] → Arbutin 6-phosphate [cytosol] + Pyruvate [cytosol]. Arbutin transport via PEPPyr PTS, encoded by WP_068615940.1 and WP_068617771.1 and WP_068622054.1.
- Beta-Alanine [extracellular space] + H+ [extracellular space] → Beta-Alanine [cytosol] + H+ [cytosol]. Beta Alanine transport in via proton symport, encoded by WP_068618540.1.
- R R 2 3 Butanediol [cytosol] ⇌ R R 2 3 Butanediol [extracellular space]. R R  butanediol transport, no gene assigned.
- ATP [cytosol] + Calcium [cytosol] + H2O [cytosol] → ADP [cytosol] + H+ [cytosol] + Phosphate [cytosol] + Calcium [extracellular space]. Calcium efflux  via ABC system (EC 3.6.3, 3.6.3.8), encoded by WP_068616755.1.
- Calcium [cytosol] + H+ [extracellular space] ⇌ H+ [cytosol] + Calcium [extracellular space]. Calcium transport inout via proton antiporter, encoded by WP_068616733.1.
- ATP [cytosol] + Cadmium [cytosol] + H2O [cytosol] → ADP [cytosol] + H+ [cytosol] + Phosphate [cytosol] + Cadmium [extracellular space]. Cadmium transport out via ABC system (EC 3.6.3.46), encoded by WP_068618033.1 or WP_068622509.1.
- ATP [cytosol] + H2O [cytosol] + Choline sulfate [extracellular space] → ADP [cytosol] + H+ [cytosol] + Phosphate [cytosol] + Choline sulfate [cytosol]. Choline sulfate transport in via ABC system, no gene assigned.
- Citrate [extracellular space] + H+ [extracellular space] + Nickel [extracellular space] → Citrate [cytosol] + H+ [cytosol] + Nickel [cytosol]. Citrate transport in via Ni complex, no gene assigned.
- H+ [extracellular space] + Chromate [cytosol] → H+ [cytosol] + Chromate [extracellular space]. Chromate transport out via proton antiport, no gene assigned.
- Cytosine [extracellular space] + H+ [extracellular space] → Cytosine [cytosol] + H+ [cytosol]. Cytosine transport in via proton symport, encoded by WP_068617940.1.
- ATP [cytosol] + Cu2+ [cytosol] + H2O [cytosol] → ADP [cytosol] + H+ [cytosol] + Phosphate [cytosol] + Cu2+ [extracellular space]. Copper export via ATPase (EC 3.6.3.4), encoded by WP_068613745.1 or WP_068618463.1 or WP_068620277.1.
- Cytidine [extracellular space] + H+ [extracellular space] → Cytidine [cytosol] + H+ [cytosol]. Cytidine transport in via proton symport, encoded by WP_068615267.1.
- H+ [extracellular space] + Diacetyl [cytosol] → H+ [cytosol] + Diacetyl [extracellular space]. Diacetyl transport out via proton antiport, no gene assigned.
- D-Alanine [extracellular space] + H+ [extracellular space] ⇌ D-Alanine [cytosol] + H+ [cytosol]. D-alanine transport via proton symport, encoded by WP_068614731.1 or WP_068618540.1 or WP_068620255.1.
- H+ [extracellular space] + Dextrin [extracellular space] → H+ [cytosol] + Dextrin [cytosol]. Dextrin transport in via proton symport, no gene assigned.
- ATP [cytosol] + H2O [cytosol] + Cys-Gly [extracellular space] → ADP [cytosol] + Cys-Gly [cytosol] + H+ [cytosol] + Phosphate [cytosol]. Dipeptide transport via ABC system  cgly, encoded by WP_068616329.1 and WP_068616334.1 and WP_068616336.1 and WP_068622094.1.
- H+ [extracellular space] + D-Serine [extracellular space] ⇌ H+ [cytosol] + D-Serine [cytosol]. D-serine transport via proton symport, encoded by WP_068614731.1 or WP_068618540.1 or WP_068620255.1.
- ATP [cytosol] + H2O [cytosol] + Ethanesulfonate [extracellular space] → ADP [cytosol] + H+ [cytosol] + Phosphate [cytosol] + Ethanesulfonate [cytosol]. Ethanesulfonate transport via ABC system, encoded by WP_068617370.1 and WP_082926877.1 and WP_082926970.1.
- ATP [cytosol] + H2O [cytosol] + Fe2+ [extracellular space] → ADP [cytosol] + Fe2+ [cytosol] + H+ [cytosol] + Phosphate [cytosol]. Iron (II) transport via ABC system, encoded by WP_068615782.1 or WP_068620715.1 or WP_068621166.1 or (WP_068615066.1 and WP_068615070.1 and WP_068621991.1).
- Fe3+ [extracellular space] → Fe3+ [cytosol]. Ferric iron uptake, plasma membrane, encoded by WP_068614106.1 and WP_068614109.1 and WP_082926764.1.
- ATP [cytosol] + H2O [cytosol] + 2 Citrate [extracellular space] + Fe3+ [extracellular space] → ADP [cytosol] + 2 Citrate [cytosol] + Fe3+ [cytosol] + H+ [cytosol] + Phosphate [cytosol]. Iron  III  dicitrate transport via ABC system, encoded by WP_068618550.1 and WP_068618552.1 and WP_068618554.1.
- Formate [extracellular space] + H+ [extracellular space] → Formate [cytosol] + H+ [cytosol]. Formate transport in via proton symport, encoded by WP_068620744.1.
- Phosphoenolpyruvate [cytosol] + D-Fructose [extracellular space] → D-Fructose 1-phosphate [cytosol] + Pyruvate [cytosol]. D-fructose transport via PEP:Pyr PTS, encoded by WP_068615940.1 and WP_068619528.1 and WP_068622054.1.
- D-Fructose [periplasm] + H+ [periplasm] → D-Fructose [cytosol] + H+ [cytosol]. D-fructose transport in via proton symport (periplasm), encoded by WP_068622622.1.
- ATP [cytosol] + H2O [cytosol] + D-Galactose [extracellular space] → ADP [cytosol] + D-Galactose [cytosol] + H+ [cytosol] + Phosphate [cytosol]. D-galactose transport via ABC system (EC 3.6.3.17), encoded by WP_068617268.1.
- D-Galactose [extracellular space] + H+ [extracellular space] → D-Galactose [cytosol] + H+ [cytosol]. D galactose transport in via proton symport, encoded by WP_068615046.1.
- Phosphoenolpyruvate [cytosol] + Galactitol [extracellular space] → Galactitol 1-phosphate [cytosol] + Pyruvate [cytosol]. Galactitol transport via PEP:Pyr PTS, no gene assigned.
- Phosphoenolpyruvate [cytosol] + D-Glucosamine [extracellular space] → D-Glucosamine 6-phosphate [cytosol] + Pyruvate [cytosol]. D-glucosamine transport via PEP:Pyr PTS, encoded by WP_068615940.1 and WP_068619089.1 and WP_068622054.1.
- H+ [extracellular space] + D Gluconate [extracellular space] → H+ [cytosol] + D Gluconate [cytosol]. D gluconate transport via proton symport, no gene assigned.
- Phosphoenolpyruvate [cytosol] + D-Glucose [extracellular space] → D-Glucose 6-phosphate [cytosol] + Pyruvate [cytosol]. D-glucose transport via PEP:Pyr PTS, encoded by WP_068615938.1 and WP_068615940.1 and WP_068622054.1.
- ATP [cytosol] + H2O [cytosol] + L-Glutamine [extracellular space] → ADP [cytosol] + L-Glutamine [cytosol] + H+ [cytosol] + Phosphate [cytosol]. L-glutamine transport via ABC system (EC 3.6.3.21), encoded by WP_068613559.1 and WP_068615697.1 and WP_068615698.1.
- ATP [cytosol] + H2O [cytosol] + L-Glutamate [extracellular space] → ADP [cytosol] + L-Glutamate [cytosol] + H+ [cytosol] + Phosphate [cytosol]. L-glutamate transport via ABC system (EC 3.6.3.21), encoded by WP_068617526.1 and WP_068618400.1.
- ATP [cytosol] + H2O [cytosol] + Beta-1,3/1,4-glucan (Barley, n=6, Glc beta1->3,4 Glc) [extracellular space] → ADP [cytosol] + H+ [cytosol] + Phosphate [cytosol] + Beta-1,3/1,4-glucan (Barley, n=6, Glc beta1->3,4 Glc) [cytosol]. Glucan transport via ATP transporter, no gene assigned.
- ATP [cytosol] + H2O [cytosol] + Beta-1,3/1,4-glucan (Barley, n=4, Glc beta1->3,4 Glc) [extracellular space] → ADP [cytosol] + H+ [cytosol] + Phosphate [cytosol] + Beta-1,3/1,4-glucan (Barley, n=4, Glc beta1->3,4 Glc) [cytosol]. Glucan transport via ATP transporter, no gene assigned.
- L-Glutamate [extracellular space] + Sodium [extracellular space] → L-Glutamate [cytosol] + Sodium [cytosol]. Na+/glutamate symport, encoded by WP_068613685.1.
- ATP [cytosol] + H2O [cytosol] + Glycerol 3-phosphate [extracellular space] → ADP [cytosol] + Glycerol 3-phosphate [cytosol] + H+ [cytosol] + Phosphate [cytosol]. Sn-Glycerol 3-phosphate transport via ABC system (EC 3.6.3.20), encoded by (WP_068618279.1 and WP_068620916.1 and WP_089153604.1) or (WP_068612880.1 and WP_068613721.1 and WP_068613724.1 and WP_068621879.1).
- H+ [periplasm] + Hexadecanoate (n-C16:0) [periplasm] → H+ [cytosol] + Hexadecanoate (n-C16:0) [cytosol]. Hexadecanoate transport via proton symport, encoded by WP_068620737.1.
- Hg2+ [extracellular space] ⇌ Hg2+ [cytosol]. Mercury transport, encoded by WP_068613754.1.
- H+ [extracellular space] + L-Histidine [extracellular space] ⇌ H+ [cytosol] + L-Histidine [cytosol]. L histidine reversible transport via proton symport, encoded by WP_068620255.1.
- H+ [extracellular space] + Hydroquinone [extracellular space] ⇌ H+ [cytosol] + Hydroquinone [cytosol]. Hydroquinone transport inout via proton symport, no gene assigned.
- H+ [extracellular space] + Myo-Inositol [extracellular space] ⇌ H+ [cytosol] + Myo-Inositol [cytosol]. Inositol transport in via proton symport, encoded by WP_068615046.1.
- ATP [cytosol] + H2O [cytosol] + Potassium [extracellular space] → ADP [cytosol] + H+ [cytosol] + Potassium [cytosol] + Phosphate [cytosol]. Potassium ABC transporter (EC 3.6.3.12), encoded by WP_068619834.1 and WP_068619835.1 and WP_068622436.1.
- ATP [cytosol] + H2O [cytosol] + Lactose [extracellular space] → ADP [cytosol] + H+ [cytosol] + Lactose [cytosol] + Phosphate [cytosol]. Lactose transport via ABC system (import), encoded by (WP_068616807.1 and WP_068620914.1 and WP_082927115.1) or (WP_068619007.1 and WP_068620304.1 and WP_082927003.1).
- ATP [cytosol] + H2O [cytosol] + Laminaribiose [extracellular space] → ADP [cytosol] + H+ [cytosol] + Phosphate [cytosol] + Laminaribiose [cytosol]. Laminoribiose transport via ABC-transporter, no gene assigned.
- L-Lysine [cytosol] + H+ [extracellular space] → H+ [cytosol] + L-Lysine [extracellular space]. L lysine transport out via proton antiport reversible, encoded by WP_068621880.1.
- L-Malate [extracellular space] + Sodium [extracellular space] → L-Malate [periplasm] + Sodium [periplasm]. Na+/malate symporter, no gene assigned.
- ATP [cytosol] + H2O [cytosol] + Maltose [extracellular space] → ADP [cytosol] + H+ [cytosol] + Maltose [cytosol] + Phosphate [cytosol]. Maltose transport via ABC system (EC 3.6.3.19), encoded by (WP_068613721.1 and WP_068613724.1 and WP_068621879.1) or (WP_068613931.1 and WP_068614117.1 and WP_068614738.1) or (WP_068612880.1 and WP_068613721.1 and WP_068613724.1 and WP_068621879.1).
- ATP [cytosol] + H2O [cytosol] + Maltoheptaose [extracellular space] → ADP [cytosol] + H+ [cytosol] + Maltoheptaose [cytosol] + Phosphate [cytosol]. MALTHPabc, no gene assigned.
- Phosphoenolpyruvate [cytosol] + D-Mannose [extracellular space] → D-Mannose 6-phosphate [cytosol] + Pyruvate [cytosol]. D-mannose transport via PEP:Pyr PTS, encoded by WP_068614438.1 and WP_068615940.1 and WP_068622054.1.
- ATP [cytosol] + H2O [cytosol] + Mannotetraose [extracellular space] → ADP [cytosol] + H+ [cytosol] + Phosphate [cytosol] + Mannotetraose [cytosol]. Mannotetraose transport via ABC transporter, no gene assigned.
- ATP [cytosol] + H2O [cytosol] + L-Methionine [extracellular space] → ADP [cytosol] + H+ [cytosol] + L-Methionine [cytosol] + Phosphate [cytosol]. L-methionine transport via ABC system, encoded by WP_068620115.1 and WP_068620116.1 and WP_068620117.1.
- ATP [cytosol] + H2O [cytosol] + L Methionine S oxide [extracellular space] → ADP [cytosol] + H+ [cytosol] + Phosphate [cytosol] + L Methionine S oxide [cytosol]. L methionine S oxide transport via ABC system, encoded by WP_068620115.1 and WP_068620116.1 and WP_068620117.1.
- Magnesium [extracellular space] → Magnesium [cytosol]. Magnesium transport in/out via permease (no H+), encoded by WP_068614477.1 or WP_068620018.1 or WP_068620200.1.
- ATP [cytosol] + H2O [cytosol] + Mn2+ [extracellular space] → ADP [cytosol] + H+ [cytosol] + Mn2+ [cytosol] + Phosphate [cytosol]. Manganese transport via ABC system (EC 3.6.3.35), encoded by (WP_068615194.1 and WP_068616894.1) or (WP_068618910.1 and WP_068618912.1 and WP_068618915.1 and WP_068618917.1).
- Phosphoenolpyruvate [cytosol] + D-Mannitol [extracellular space] → D-Mannitol 1-phosphate [cytosol] + Pyruvate [cytosol]. Mannitol transport via PEP:Pyr PTS, encoded by WP_068615940.1 and WP_068620925.1 and WP_068622054.1.
- H+ [extracellular space] + Mn2+ [extracellular space] → H+ [cytosol] + Mn2+ [cytosol]. Manganese transport in via proton symport, encoded by WP_082926809.1.
- ATP [cytosol] + H2O [cytosol] + Molybdate [extracellular space] → ADP [cytosol] + H+ [cytosol] + Molybdate [cytosol] + Phosphate [cytosol]. Molybdate transport via ABC system (EC 3.6.3.29), encoded by WP_068613092.1 and WP_068613095.1 and WP_068620020.1.
- ATP [cytosol] + H2O [cytosol] + Methanesulfonate [extracellular space] → ADP [cytosol] + H+ [cytosol] + Methanesulfonate [cytosol] + Phosphate [cytosol]. Methanesulfonate transport via ABC system, encoded by WP_068617370.1 and WP_082926877.1 and WP_082926970.1.
- H+ [periplasm] + Ammonium [periplasm] → H+ [cytosol] + Ammonium [cytosol]. Ammonia ireversible transport (periplasm), encoded by WP_068618625.1 or WP_068619690.1.
- H+ [extracellular space] + Nitrate [extracellular space] → H+ [cytosol] + Nitrate [cytosol]. Nitrate transport in via proton symport, encoded by WP_068622274.1.
- H+ [periplasm] + Undecaprenyl diphosphate galactose-rhamnose-mannose-abequose-acetyl [cytosol] → H+ [cytosol] + Undecaprenyl diphosphate galactose-rhamnose-mannose-abequose-acetyl [periplasm]. O-antigen unit (O5) translocase, no gene assigned.
- Undecaprenyl diphosphate galactose-rhamnose-mannose-abequose-acetyl [periplasm] → Undecaprenyl diphosphate galactose-rhamnose-mannose-abequose-acetyl [extracellular space]. O-antigen unit (O5) translocase, no gene assigned.
- H+ [periplasm] + Octadecanoate (n-C18:0) [periplasm] → H+ [cytosol] + Octadecanoate (n-C18:0) [cytosol]. Octadecanoate transport via proton symport, no gene assigned.
- H+ [periplasm] + Octadecenoate (n-C18:1) [periplasm] → H+ [cytosol] + Octadecenoate (n-C18:1) [cytosol]. Octadecenoate transport via proton symport, no gene assigned.
- H+ [extracellular space] + L Ornithine [extracellular space] → H+ [cytosol] + L Ornithine [cytosol]. Ornithine transport in via proton symport, encoded by WP_068618318.1.
- H+ [extracellular space] + L-Phenylalanine [extracellular space] ⇌ H+ [cytosol] + L-Phenylalanine [cytosol]. L phenylalanine reversible transport via proton symport, encoded by WP_068620255.1.
- ATP [cytosol] + H2O [cytosol] + Phosphate [extracellular space] → ADP [cytosol] + H+ [cytosol] + 2 Phosphate [cytosol]. Phosphate transport via ABC system (EC 3.6.3.27), encoded by WP_068619900.1 or (WP_068615245.1 and WP_068615248.1 and WP_068615250.1 and WP_068619900.1 and WP_082926805.1).
- 3 Sodium [extracellular space] + Phosphate [extracellular space] → 3 Sodium [cytosol] + Phosphate [cytosol]. Phosphate transport in/out via three Na+ symporter, encoded by WP_068622084.1.
- ATP [cytosol] + H2O [cytosol] + Putrescine [extracellular space] → ADP [cytosol] + H+ [cytosol] + Phosphate [cytosol] + Putrescine [cytosol]. Putrescine transport via ABC system (EC 3.6.3.31), encoded by WP_068613001.1 and WP_068613004.1 and WP_068613009.1 and WP_068621813.1.
- Phosphoenolpyruvate [cytosol] + Salicin [extracellular space] → Pyruvate [cytosol] + Salicin 6-phosphate [cytosol]. Salicin transport via PEP:Pyr PTS, encoded by WP_068615940.1 and WP_068617771.1 and WP_068622054.1.
- H+ [extracellular space] + L-Serine [extracellular space] ⇌ H+ [cytosol] + L-Serine [cytosol]. L serine reversible transport via proton symport, encoded by WP_068614731.1 or WP_068618540.1.
- H+ [extracellular space] + Sulfate [extracellular space] → H+ [cytosol] + Sulfate [cytosol]. Sulfate transport in via proton symport, encoded by WP_068621252.1 or WP_089153592.1.
- ATP [cytosol] + H2O [cytosol] + Spermidine [extracellular space] → ADP [cytosol] + H+ [cytosol] + Phosphate [cytosol] + Spermidine [cytosol]. Spermidine transport via ABC system (EC 3.6.3.31), encoded by WP_068613001.1 and WP_068613004.1 and WP_068613009.1 and WP_068621813.1.
- Sulfur [extracellular space] ⇌ Sulfur [cytosol]. Sulfur diffusion, spontaneous (no gene).
- Phosphoenolpyruvate [cytosol] + Sucrose [extracellular space] → Pyruvate [cytosol] + Sucrose 6-phosphate [cytosol]. Sucrose transport via PEP:Pyr PTS, encoded by WP_068617862.1 or (WP_068615940.1 and WP_068618450.1 and WP_068622054.1) or (WP_068615940.1 and WP_068622054.1 and WP_082927053.1).
- ATP [cytosol] + H2O [cytosol] + Taurine [extracellular space] → ADP [cytosol] + H+ [cytosol] + Phosphate [cytosol] + Taurine [cytosol]. Taurine transport via ABC system (EC 3.6.3.36), encoded by WP_068617370.1 and WP_082926877.1 and WP_082926970.1.
- H+ [extracellular space] + Thymidine [extracellular space] → H+ [cytosol] + Thymidine [cytosol]. Thymidine transport in via proton symport, encoded by WP_068615267.1.
- Phosphoenolpyruvate [cytosol] + Trehalose [extracellular space] → Pyruvate [cytosol] + Alpha,alpha'-Trehalose 6-phosphate [cytosol]. Trehalose transport via PEP:Pyr PTS (EC 2.7.1.69), encoded by WP_068615940.1 and WP_068618662.1 and WP_068622054.1.
- H+ [extracellular space] + L-Tryptophan [extracellular space] ⇌ H+ [cytosol] + L-Tryptophan [cytosol]. L tryptophan reversible transport via proton symport, encoded by WP_068620255.1.
- H+ [periplasm] + Tetradecanoate (n-C14:0) [periplasm] → H+ [cytosol] + Tetradecanoate (n-C14:0) [cytosol]. Tetradecanoate transport via proton symport, no gene assigned.
- H+ [extracellular space] + L-Tyrosine [extracellular space] ⇌ H+ [cytosol] + L-Tyrosine [cytosol]. L tyrosine reversible transport via proton symport, encoded by WP_068620255.1.
- H+ [extracellular space] + Uracil [extracellular space] → H+ [cytosol] + Uracil [cytosol]. Uracil transport in via proton symport, encoded by WP_068615848.1.
- H+ [extracellular space] + Urate [extracellular space] ⇌ H+ [cytosol] + Urate [cytosol]. Urate permease, encoded by WP_068613974.1.
- H+ [extracellular space] + Xanthine [extracellular space] → H+ [cytosol] + Xanthine [cytosol]. Xanthine transport in via proton symport, encoded by WP_068613974.1.
- ATP [cytosol] + H2O [cytosol] + Xylotriose [extracellular space] → ADP [cytosol] + H+ [cytosol] + Phosphate [cytosol] + Xylotriose [cytosol]. Xylotriose ABC transport, no gene assigned.
- ATP [cytosol] + H2O [cytosol] + D-Xylose [extracellular space] → ADP [cytosol] + H+ [cytosol] + Phosphate [cytosol] + D-Xylose [cytosol]. D-xylose transport via ABC system, encoded by WP_068615599.1 and WP_068616073.1 and WP_068619038.1.
- ATP [cytosol] + H2O [cytosol] + Xylan (4 backbone units, 1 glcur side chain) [extracellular space] → ADP [cytosol] + H+ [cytosol] + Phosphate [cytosol] + Xylan (4 backbone units, 1 glcur side chain) [cytosol]. Oligo-xylan ABC transport, no gene assigned.
- ATP [cytosol] + H2O [cytosol] + Xylobiose [extracellular space] → ADP [cytosol] + H+ [cytosol] + Phosphate [cytosol] + Xylobiose [cytosol]. Xylobiose ABC transport, no gene assigned.
- H+ [extracellular space] + D-Xylose [extracellular space] → H+ [cytosol] + D-Xylose [cytosol]. D-xylose transport in via proton symport, encoded by WP_068615046.1.
- ATP [cytosol] + H2O [cytosol] + Zinc [extracellular space] → ADP [cytosol] + H+ [cytosol] + Phosphate [cytosol] + Zinc [cytosol]. Zinc transport via ABC system (EC 3.6.3.5), encoded by (WP_068615194.1 and WP_068616894.1) or (WP_068619543.1 and WP_068619545.1 and WP_068622391.1).
- ATP [cytosol] + H2O [cytosol] + Co2+ [extracellular space] → ADP [cytosol] + Co2+ [cytosol] + H+ [cytosol] + Phosphate [cytosol]. Cobalt transport via ABC system, encoded by (WP_068620061.1 and WP_068620062.1) or (WP_068618381.1 and WP_068618383.1 and WP_068618384.1).
- Co2+ [cytosol] ⇌ Co2+ [extracellular space]. Cobalt (Co+2) transport via diffusion (extracellular to cytoplasm), encoded by WP_068620018.1.
- H+ [extracellular space] + Nitrite [extracellular space] ⇌ H+ [cytosol] + Nitrite [cytosol]. Nitrite transport in via proton symport, reversible, encoded by WP_068613546.1.
- Nitrite [cytosol] + H+ [extracellular space] → H+ [cytosol] + Nitrite [extracellular space]. Nitrite transport out via proton antiport, encoded by WP_068613546.1 or WP_068620240.1.
- Nitrite [cytosol] + Nitrate [extracellular space] → Nitrate [cytosol] + Nitrite [extracellular space]. Nitrate transport in via nitrite antiport, encoded by WP_068622274.1.
- ATP [cytosol] + H2O [cytosol] + D-Ribose [extracellular space] → ADP [cytosol] + H+ [cytosol] + Phosphate [cytosol] + D-Ribose [cytosol]. D-ribose transport via ABC system (EC 3.6.3.17), encoded by (WP_068616059.1 and WP_068616061.1 and WP_068616063.1 and WP_068616065.1) or (WP_068618641.1 and WP_068618643.1 and WP_068618645.1 and WP_068618647.1).
- ATP [cytosol] + H2O [cytosol] + D-Ribose [cytosol] → ADP [cytosol] + H+ [cytosol] + Phosphate [cytosol] + D-Ribose [extracellular space]. D ribose transport out via ABC system, encoded by WP_068618641.1 and WP_068618643.1 and WP_068618645.1 and WP_068618647.1.

Genes: WP_068615940.1, WP_068619087.1, WP_068622054.1, WP_068618301.1, WP_082926980.1, WP_089153604.1, WP_068615046.1, WP_068618607.1, WP_068617771.1, WP_068618540.1, WP_068616755.1, WP_068616733.1, WP_068618033.1, WP_068622509.1, WP_068620061.1, WP_068620062.1, WP_068618381.1, WP_068618383.1, WP_068618384.1, WP_068620018.1, WP_068617940.1, WP_068613745.1, WP_068618463.1, WP_068620277.1, WP_068615267.1, WP_068614731.1, WP_068620255.1, WP_068616329.1, WP_068616334.1, WP_068616336.1, WP_068622094.1, WP_068617370.1, WP_082926877.1, WP_082926970.1, WP_068615782.1, WP_068620715.1, WP_068621166.1, WP_068615066.1, WP_068615070.1, WP_068621991.1, WP_068614106.1, WP_068614109.1, WP_082926764.1, WP_068618550.1, WP_068618552.1, WP_068618554.1, WP_068620744.1, WP_068619528.1, WP_068622622.1, WP_068617268.1, WP_068619089.1, WP_068615938.1, WP_068613559.1, WP_068615697.1, WP_068615698.1, WP_068617526.1, WP_068618400.1, WP_068613685.1, WP_068618279.1, WP_068620916.1, WP_068612880.1, WP_068613721.1, WP_068613724.1, WP_068621879.1, WP_068620737.1, WP_068613754.1, WP_068619834.1, WP_068619835.1, WP_068622436.1, WP_068616807.1, WP_068620914.1, WP_082927115.1, WP_068619007.1, WP_068620304.1, WP_082927003.1, WP_068621880.1, WP_068613931.1, WP_068614117.1, WP_068614738.1, WP_068614438.1, WP_068620115.1, WP_068620116.1, WP_068620117.1, WP_068614477.1, WP_068620200.1, WP_068615194.1, WP_068616894.1, WP_068618910.1, WP_068618912.1, WP_068618915.1, WP_068618917.1, WP_068620925.1, WP_082926809.1, WP_068613092.1, WP_068613095.1, WP_068620020.1, WP_068618625.1, WP_068619690.1, WP_068613546.1, WP_068620240.1, WP_068622274.1, WP_068618318.1, WP_068619900.1, WP_068615245.1, WP_068615248.1, WP_068615250.1, WP_082926805.1, WP_068622084.1, WP_068613001.1, WP_068613004.1, WP_068613009.1, WP_068621813.1, WP_068616059.1, WP_068616061.1, WP_068616063.1, WP_068616065.1, WP_068618641.1, WP_068618643.1, WP_068618645.1, WP_068618647.1, WP_068621252.1, WP_089153592.1, WP_068617862.1, WP_068618450.1, WP_082927053.1, WP_068618662.1, WP_068615848.1, WP_068613974.1, WP_068615599.1, WP_068616073.1, WP_068619038.1, WP_068619543.1, WP_068619545.1, WP_068622391.1

Subsystem: Transport